Methane metabolism in Streptantibioticus cattleyicolor NRRL 8057 = DSM 46488
Subsystem of KBase model GCF_000240165.1, a genome-scale metabolic model of Streptantibioticus cattleyicolor NRRL 8057 = DSM 46488. It holds 3 reactions and 5 genes.
The model file names no subsystems; reactions are grouped by the subsystem or pathway that their identifiers have in BiGG, VMH, KEGG or MetaCyc, so a group may be only a fragment of its pathway.

reaction | equation | compartment | EC | gene rule | PMID
rxn00545_c0: ATP:D-fructose-6-phosphate 1-phosphotransferase | ATP + D-fructose-6-phosphate <=> ADP + H+ + D-fructose-1,6-bisphosphate | cytosol | 2.7.1.11 | SCATT_RS01515 and SCATT_RS20070 and SCATT_RS05775 | -
rxn00549_c0: D-Fructose-1,6-bisphosphate 1-phosphohydrolase | H2O + D-fructose-1,6-bisphosphate => Phosphate + D-fructose-6-phosphate | cytosol | 3.1.3.11 | SCATT_RS18480 | -
rxn00786_c0: D-fructose-1,6-bisphosphate D-glyceraldehyde-3-phosphate-lyase (glycerone-phosphate-forming) | D-fructose-1,6-bisphosphate <=> Glycerone-phosphate + Glyceraldehyde3-phosphate | cytosol | 4.1.2.13 | SCATT_RS15630 | -